A KEGG organism pathway
Organism: Umezawaea sp. Da 62-37 (Prokaryotes > Bacteria > Actinomycetota > Umezawaea) (part 6 of 10)
Genes are placed on KEGG's reference pathway by orthology. The organism may not use every step.

Further reactions
- Tetradecanoyl-[acp] + Malonyl-[acyl-carrier protein] <=> 3-Oxohexadecanoyl-[acp]. Tetradecanoyl-[acp] + Malonyl-[acyl-carrier protein] <=> 3-Oxohexadecanoyl-[acp] + CO2 + Acyl-carrier protein (R04968, EC 2.3.1.179). Catalysed by 3-oxoacyl-[acyl-carrier-protein] synthase II: RM788_07335, RM788_09885, RM788_11780, RM788_35430.
- 3-Oxohexadecanoyl-[acp] <=> (3R)-3-Hydroxypalmitoyl-[acyl-carrier protein]. (3R)-3-Hydroxypalmitoyl-[acyl-carrier protein] + NADP+ <=> 3-Oxohexadecanoyl-[acp] + NADPH + H+ (R04543, EC 1.1.1.100). Catalysed by 3-oxoacyl-[acyl-carrier protein] reductase: RM788_00160, RM788_00965, RM788_04350, RM788_07570, RM788_08075, fabG, RM788_13205, RM788_16295, RM788_19735, RM788_24445, RM788_25910, RM788_45720, RM788_47300, RM788_49100, RM788_50025, RM788_52645.
- (3R)-3-Hydroxypalmitoyl-[acyl-carrier protein] <=> trans-Hexadec-2-enoyl-[acp]. (3R)-3-Hydroxypalmitoyl-[acyl-carrier protein] <=> trans-Hexadec-2-enoyl-[acp] + H2O (R04544, EC 4.2.1.59). Catalysed by 3-hydroxyacyl-[acyl-carrier-protein] dehydratase: RM788_09860.
- (25R)-3alpha,7alpha,12alpha-Trihydroxy-5beta-cholestan-26-oyl-CoA <=> (25S)-3alpha,7alpha,12alpha-Trihydroxy-5beta-cholestan-26-oyl-CoA (R08734, EC 5.1.99.4). Catalysed by alpha-methylacyl-CoA racemase: RM788_15285.
- (25R)-3alpha,7alpha-Dihydroxy-5beta-cholestanoyl-CoA <=> (25S)-3alpha,7alpha-Dihydroxy-5beta-cholestanoyl-CoA (R08739, EC 5.1.99.4). Catalysed by alpha-methylacyl-CoA racemase: RM788_15285.
- 3-Hydroxypropionyl-CoA <=> Propenoyl-CoA. 3-Hydroxypropionyl-CoA <=> Propenoyl-CoA + H2O (R03045, EC 4.2.1.17). Catalysed by enoyl-CoA hydratase: RM788_08130, RM788_17755, RM788_22665, RM788_38980; 3-hydroxyacyl-CoA dehydrogenase / enoyl-CoA hydratase / 3-hydroxybutyryl-CoA epimerase: RM788_15300.
- 7,9,12-Octaketide intermediate 3 <=> Octaketide bicyclic intermediate. 7,9,12-Octaketide intermediate 3 <=> Octaketide bicyclic intermediate + H2O (R09305, EC 4.-.-.-). Catalysed by cyclase: RM788_45350.
- Long-chain trans-2-enoyl-[acyl-carrier protein] => Long-chain acyl-[acyl-carrier protein]. Long-chain acyl-[acyl-carrier protein] + NAD+ <=> Long-chain trans-2-enoyl-[acyl-carrier protein] + NADH + H+ (R13261, EC 1.3.1.118). Catalysed by meromycolic acid enoyl-[acyl-carrier protein] reductase: fabI (RM788_10525).
- Very-long-chain trans-2-enoyl-[acyl-carrier protein] => Very-long-chain acyl-[acyl-carrier protein]. Very-long-chain acyl-[acyl-carrier protein] + NAD+ <=> Very-long-chain trans-2-enoyl-[acyl-carrier protein] + NADH + H+ (R13265, EC 1.3.1.118). Catalysed by meromycolic acid enoyl-[acyl-carrier protein] reductase: fabI.
- Ultra-long-chain mono-unsaturated trans-2-enoyl-[acyl-carrier protein] <=> Ultra-long-chain mono-unsaturated acyl-[acyl-carrier protein]. Ultra-long-chain mono-unsaturated acyl-[acyl-carrier protein] + NAD+ <=> Ultra-long-chain mono-unsaturated trans-2-enoyl-[acyl-carrier protein] + NADH + H+ (R13269, EC 1.3.1.118). Catalysed by meromycolic acid enoyl-[acyl-carrier protein] reductase: fabI.
- Ultra-long-chain di-unsaturated trans-2-enoyl-[acyl-carrier protein] <=> Ultra-long-chain di-unsaturated acyl-[acyl-carrier protein]. Ultra-long-chain di-unsaturated acyl-[acyl-carrier protein] + NAD+ <=> Ultra-long-chain di-unsaturated trans-2-enoyl-[acyl-carrier protein] + NADH + H+ (R13273, EC 1.3.1.118). Catalysed by meromycolic acid enoyl-[acyl-carrier protein] reductase: fabI.
- Catechol <=> 2-Hydroxymuconate semialdehyde. Catechol + Oxygen <=> 2-Hydroxymuconate semialdehyde (R00816, EC 1.13.11.2). Catalysed by catechol 2,3-dioxygenase: RM788_47170.
- 2-Hydroxymuconate <=> gamma-Oxalocrotonate (R03966, EC 5.3.2.6). Catalysed by 4-oxalocrotonate tautomerase: RM788_22455, RM788_51415.
- 4-Methylcatechol <=> 2-Hydroxy-5-methyl-cis,cis-muconic semialdehyde. 4-Methylcatechol + Oxygen <=> 2-Hydroxy-5-methyl-cis,cis-muconic semialdehyde (R05295, EC 1.13.11.2). Catalysed by catechol 2,3-dioxygenase: RM788_47170.
- 2-Hydroxy-5-methyl-cis,cis-muconate <=> 2-Oxo-5-methyl-cis-muconate (R05389, EC 5.3.2.6). Catalysed by 4-oxalocrotonate tautomerase: RM788_22455, RM788_51415.
- OPC8-CoA <=> trans-2-Enoyl-OPC8-CoA. OPC8-CoA + FAD <=> trans-2-Enoyl-OPC8-CoA + FADH2 (R07888, EC 1.3.3.6). Catalysed by acyl-CoA oxidase: RM788_10975.
- 3-Oxo-OPC8-CoA <=> OPC6-CoA. OPC6-CoA + Acetyl-CoA <=> CoA + 3-Oxo-OPC8-CoA (R07891, EC 2.3.1.16). Catalysed by acetyl-CoA acyltransferase: RM788_37155.
- OPC6-CoA <=> trans-2-Enoyl-OPC6-CoA. OPC6-CoA + FAD <=> trans-2-Enoyl-OPC6-CoA + FADH2 (R07892, EC 1.3.3.6). Catalysed by acyl-CoA oxidase: RM788_10975.
- 3-Oxo-OPC6-CoA <=> OPC4-CoA. OPC4-CoA + Acetyl-CoA <=> CoA + 3-Oxo-OPC6-CoA (R07895, EC 2.3.1.16). Catalysed by acetyl-CoA acyltransferase: RM788_37155.
- OPC4-CoA <=> trans-2-Enoyl-OPC4-CoA. OPC4-CoA + FAD <=> trans-2-Enoyl-OPC4-CoA + FADH2 (R07896, EC 1.3.3.6). Catalysed by acyl-CoA oxidase: RM788_10975.
- 3-Oxo-OPC4-CoA <=> (+)-7-Isojasmonic acid CoA. (+)-7-Isojasmonic acid CoA + Acetyl-CoA <=> CoA + 3-Oxo-OPC4-CoA (R07899, EC 2.3.1.16). Catalysed by acetyl-CoA acyltransferase: RM788_37155.
- (2S)-Ethylmalonyl-CoA <=> (2R)-Ethylmalonyl-CoA (R09979, EC 5.1.99.1). Catalysed by methylmalonyl-CoA/ethylmalonyl-CoA epimerase: mce.
- (2R)-Ethylmalonyl-CoA <=> (2S)-Methylsuccinyl-CoA (R09292, EC 5.4.99.63). Catalysed by ethylmalonyl-CoA mutase: RM788_18105.
- D-Erythrose 4-phosphate + Glycerone phosphate <=> Sedoheptulose 1,7-bisphosphate. Sedoheptulose 1,7-bisphosphate <=> Glycerone phosphate + D-Erythrose 4-phosphate (R01829, EC 4.1.2.13). Catalysed by fructose-bisphosphate aldolase, class II: RM788_08360, fbaA.
- trans-Anhydromevalonate 5-phosphate <=> Isopentenyl phosphate. trans-Anhydromevalonate 5-phosphate <=> Isopentenyl phosphate + CO2 (R12895, EC 4.1.1.126). Catalysed by flavin prenyltransferase: RM788_38690.
- Dolichyl phosphate D-mannose + [Protein]-L-serine <=> (Man)1 (Ser/Thr)1. Dolichyl phosphate D-mannose + [Protein]-L-serine <=> Dolichyl phosphate + G13027 (R07620, EC 2.4.1.109). Catalysed by dolichyl-phosphate-mannose-protein mannosyltransferase: RM788_29070.
- L-Lysine <=> D-Lysine (R00460, EC 5.1.1.10). Catalysed by amino-acid racemase: RM788_51540.
- L-2-Aminoadipate <=> 2-Oxoadipate. L-2-Aminoadipate + 2-Oxoglutarate <=> 2-Oxoadipate + L-Glutamate (R01939, EC 2.6.1.39). Catalysed by 2-aminoadipate transaminase: RM788_12660, RM788_14625, RM788_25075, RM788_31270.
- D-Glycerate <=> 2-Phospho-D-glycerate. D-Glycerate + ATP <=> 2-Phospho-D-glycerate + ADP (R08572, EC 2.7.1.165). Catalysed by glycerate 2-kinase: RM788_16880, RM788_35880.
- N6-(L-1,3-Dicarboxypropyl)-L-lysine <=> L-Lysine. N6-(L-1,3-Dicarboxypropyl)-L-lysine + NAD+ + H2O <=> L-Lysine + 2-Oxoglutarate + NADH + H+ (R00715, EC 1.5.1.7). Catalysed by saccharopine dehydrogenase (NAD+, L-lysine forming): RM788_44440.
- UDP-N-acetyl-alpha-D-glucosamine <=> UDP-3-O-(3-hydroxytetradecanoyl)-N-acetylglucosamine. (3R)-3-Hydroxytetradecanoyl-[acyl-carrier protein] + UDP-N-acetyl-alpha-D-glucosamine <=> Acyl-carrier protein + UDP-3-O-(3-hydroxytetradecanoyl)-N-acetylglucosamine (R04567, EC 2.3.1.129). Catalysed by UDP-N-acetylglucosamine acyltransferase: RM788_25900.
- 2-Phosphoglycolate <=> Glycolate. 2-Phosphoglycolate + H2O <=> Glycolate + Orthophosphate (R01334, EC 3.1.3.18). Catalysed by phosphoglycolate phosphatase: RM788_06205, RM788_27870, RM788_51350.
- Glycolate + Oxygen <=> Glyoxylate + Hydrogen peroxide (R00475, EC 1.1.3.15). Catalysed by glycolate dehydrogenase FAD-linked subunit: RM788_06990, RM788_08485, RM788_24185.
- Glyoxylate + L-Glutamate <=> 2-Oxoglutarate + Glycine. Glycine + 2-Oxoglutarate <=> Glyoxylate + L-Glutamate (R00372, EC 2.6.1.-). Catalysed by 2-aminoadipate transaminase: RM788_12660, RM788_14625, RM788_25075, RM788_31270.
- Glyoxylate <=> Glycine. L-Alanine + Glyoxylate <=> Pyruvate + Glycine (R00369, EC 2.6.1.-). Catalysed by 2-aminoadipate transaminase: RM788_12660, RM788_14625, RM788_25075, RM788_31270.
- 1,7-Diphospho-1-epi-valienol <=> NDP-1-epi-valienol 7-phosphate. 1,7-Diphospho-1-epi-valienol + Nucleoside triphosphate <=> NDP-1-epi-valienol 7-phosphate + Diphosphate (R11246, EC 2.7.7.91). Catalysed by valienol-1-phosphate guanylyltransferase: RM788_17730.
- L-Proline <=> L-Prolyl-[pcp]. L-Proline + Peptidyl-carrier protein + ATP <=> L-Prolyl-[pcp] + AMP + Diphosphate (R06746, EC 6.2.1.53). Catalysed by L-proline---[L-prolyl-carrier protein] ligase: RM788_44465.
- L-Prolyl-[pcp] <=> Pyrrole-2-carbonyl-[pcp]. L-Prolyl-[pcp] + 2 Electron-transferring flavoprotein <=> Pyrrole-2-carbonyl-[pcp] + 2 Reduced electron-transferring flavoprotein (R06747, EC 1.3.8.14). Catalysed by L-prolyl-PCP dehydrogenase: RM788_51330.
- 4-Hydroxybenzoate + all-trans-Polyprenyl diphosphate <=> 4-Hydroxy-3-polyprenylbenzoate. all-trans-Polyprenyl diphosphate + 4-Hydroxybenzoate <=> 4-Hydroxy-3-polyprenylbenzoate + Diphosphate (R05000, EC 2.5.1.39). Catalysed by 4-hydroxybenzoate polyprenyltransferase: RM788_46175.
- 4-Hydroxy-3-polyprenylbenzoate <=> 2-Polyprenylphenol. 2-Polyprenylphenol + CO2 <=> 4-Hydroxy-3-polyprenylbenzoate (R04985, EC 4.1.1.98). Catalysed by flavin prenyltransferase: RM788_38690.
- 2-Methoxy-6-all-trans-polyprenyl-1,4-benzoquinol <=> 5-Methoxy-2-methyl-3-(all-trans-polyprenyl)benzene-1,4-diol. S-Adenosyl-L-methionine + 2-Methoxy-6-all-trans-polyprenyl-1,4-benzoquinol <=> S-Adenosyl-L-homocysteine + 5-Methoxy-2-methyl-3-(all-trans-polyprenyl)benzene-1,4-diol (R09737, EC 2.1.1.201). Catalysed by demethylmenaquinone methyltransferase / 2-methoxy-6-polyprenyl-1,4-benzoquinol methylase: RM788_22770.
- UDP-glucose <=> UDP-glucuronate. UDP-glucose + H2O + 2 NAD+ <=> UDP-glucuronate + 2 NADH + 2 H+ (R00286, EC 1.1.1.22). Catalysed by UDPglucose 6-dehydrogenase: RM788_13000.
- D-Xylulose <=> D-Xylulose 5-phosphate. ATP + D-Xylulose <=> ADP + D-Xylulose 5-phosphate (R01639, EC 2.7.1.17). Catalysed by xylulokinase: xylB (RM788_12750).
- p-Tolualdehyde <=> Toluate. p-Tolualdehyde + NADP+ + H2O <=> Toluate + NADPH + H+ (R05289, EC 1.2.1.28). Catalysed by benzaldehyde dehydrogenase (NAD): RM788_12290.
- 2-Methylbenzaldehyde <=> o-Toluate. 2-Methylbenzaldehyde + NADP+ + H2O <=> o-Toluate + NADPH + H+ (R05663, EC 1.2.1.28). Catalysed by benzaldehyde dehydrogenase (NAD): RM788_12290.
- 3-Methylbenzaldehyde <=> m-Methylbenzoate. 3-Methylbenzaldehyde + NADP+ + H2O <=> m-Methylbenzoate + NADPH + H+ (R05664, EC 1.2.1.28). Catalysed by benzaldehyde dehydrogenase (NAD): RM788_12290.
- (Z)-But-2-ene-1,2,3-tricarboxylate <=> (2S,3R)-3-Hydroxybutane-1,2,3-tricarboxylate. (2S,3R)-3-Hydroxybutane-1,2,3-tricarboxylate <=> (Z)-But-2-ene-1,2,3-tricarboxylate + H2O (R04425, EC 4.2.1.99). Catalysed by aconitate hydratase A / 2-methylisocitrate dehydratase: RM788_10760.
- L-Galactose <=> L-Galactono-1,4-lactone. L-Galactose + NAD+ <=> L-Galactono-1,4-lactone + NADH + H+ (R07675, EC 1.1.1.122). Catalysed by D-threo-aldose 1-dehydrogenase: RM788_27405.
- Oxaloacetate <=> L-Aspartate. L-Aspartate + 2-Oxoglutarate <=> Oxaloacetate + L-Glutamate (R00355, EC 2.6.1.1). Catalysed by aspartate aminotransferase: RM788_22400.
- (6Z,9Z,12Z,15Z,18Z,21Z)-Tetracosahexaenoyl-CoA => (2E,6Z,9Z,12Z,15Z,18Z,21Z)-Tetracosaheptaenoyl-CoA. (6Z,9Z,12Z,15Z,18Z,21Z)-Tetracosahexaenoyl-CoA + Oxygen <=> (2E,6Z,9Z,12Z,15Z,18Z,21Z)-Tetracosaheptaenoyl-CoA + Hydrogen peroxide (R07934, EC 1.3.3.6). Catalysed by acyl-CoA oxidase: RM788_10975.
- (6Z,9Z,12Z,15Z,18Z)-Tetracosapentaenoyl-CoA => (2E,6Z,9Z,12Z,15Z,18Z)-Tetracosahexaenoyl-CoA. (6Z,9Z,12Z,15Z,18Z)-Tetracosapentaenoyl-CoA + Oxygen <=> (2E,6Z,9Z,12Z,15Z,18Z)-Tetracosahexaenoyl-CoA + Hydrogen peroxide (R07950, EC 1.3.3.6). Catalysed by acyl-CoA oxidase: RM788_10975.
- Anthraniloyl-CoA <=> 2-Methylquinolin-4-ol. Anthraniloyl-CoA + 2 Malonyl-CoA <=> 2-Methylquinolin-4-ol + 3 CO2 + 3 CoA (R12049, EC 2.3.1.-). Catalysed by acyl carrier protein: RM788_07325, RM788_11805, RM788_13470, RM788_35435, RM788_40995, RM788_44450, RM788_44470, RM788_45995, RM788_50370.
- 5-epi-Valiolone <=> Valienone. 5-epi-Valiolone <=> Valienone + H2O (R11233, EC 4.2.1.-). Catalysed by 5-epi-valiolone dehydratase: RM788_17710.
- Valienone 7-phosphate <=> Validone 7-phosphate (R11236). Catalysed by cyclitol reductase: RM788_17695.
- Validone 7-phosphate <=> Validamine 7-phosphate (R11238). Catalysed by validone 7-phosphate aminotransferase: RM788_17700.
- Indoleglycerol phosphate <=> Indole. Indoleglycerol phosphate <=> Indole + D-Glyceraldehyde 3-phosphate (R02340, EC 4.2.1.20). Catalysed by tryptophan synthase alpha chain: trpA; tryptophan synthase beta chain: trpB; tryptophan synthase beta chain: RM788_44500, RM788_50235.
- Protomycinolide IV <=> Mycinamicin VIII. dTDP-D-desosamine + Protomycinolide IV <=> Mycinamicin VIII + dTDP (R10876, EC 2.4.1.-). Catalysed by protomycinolide IV desosaminyltransferase: RM788_45740.
- Acetate <=> Acetyl phosphate. ATP + Acetate <=> ADP + Acetyl phosphate (R00315, EC 2.7.2.1). Catalysed by acetate kinase: RM788_03830.
- Acetate <=> Acetyl-CoA. ATP + Acetate + CoA <=> AMP + Diphosphate + Acetyl-CoA (R00235, EC 6.2.1.1). Catalysed by acetyl-CoA synthetase: acs (RM788_26690).
- L-Gulonate <=> L-Gulono-1,4-lactone. L-Gulono-1,4-lactone + H2O <=> L-Gulonate (R02933, EC 3.1.1.17). Catalysed by gluconolactonase: RM788_03440.
- 2-Amino-3-carboxymuconate semialdehyde <=> 2-Aminomuconate semialdehyde. 2-Amino-3-carboxymuconate semialdehyde <=> 2-Aminomuconate semialdehyde + CO2 (R04323, EC 4.1.1.45). Catalysed by aminocarboxymuconate-semialdehyde decarboxylase: RM788_45370.
- 5,10-Methylenetetrahydrofolate <=> 5-Methyltetrahydrofolate. 5-Methyltetrahydrofolate + NAD+ <=> 5,10-Methylenetetrahydrofolate + NADH + H+ (R07168, EC 1.5.1.54). Catalysed by methylenetetrahydrofolate reductase (NADH): RM788_36120.
- 2-Oxo-3-hydroxy-4-phosphobutanoate <=> O-Phospho-4-hydroxy-L-threonine. O-Phospho-4-hydroxy-L-threonine + 2-Oxoglutarate <=> 2-Oxo-3-hydroxy-4-phosphobutanoate + L-Glutamate (R05085, EC 2.6.1.52). Catalysed by phosphoserine aminotransferase: serC.
- Pyridoxine phosphate <=> Pyridoxal phosphate. Pyridoxine phosphate + Oxygen <=> Hydrogen peroxide + Pyridoxal phosphate (R00278, EC 1.4.3.5). Catalysed by pyridoxamine 5'-phosphate oxidase: RM788_07115, pdxH (RM788_28090).
- L-4-Hydroxyphenylglycine + L-Arginine + L-Serine <=> Nocardicin G. 5 ATP + 3 L-4-Hydroxyphenylglycine + L-Arginine + L-Serine + H2O <=> 5 AMP + 5 Diphosphate + Nocardicin G + L-4-Hydroxyphenylglycyl-L-arginine (R10880). Catalysed by MbtH protein: RM788_01605, RM788_04530, RM788_11650, RM788_38930, RM788_41060, RM788_42155, RM788_46425, RM788_46640.
- D-Galactonate <=> 2-Dehydro-3-deoxy-D-galactonate. D-Galactonate <=> 2-Dehydro-3-deoxy-D-galactonate + H2O (R03033, EC 4.2.1.6). Catalysed by galactonate dehydratase: RM788_02730.
- O-Phospho-L-serine <=> N-[(2S)-2-Amino-2-carboxyethyl]-L-glutamate. O-Phospho-L-serine + L-Glutamate <=> N-[(2S)-2-Amino-2-carboxyethyl]-L-glutamate + Orthophosphate (R11705, EC 2.5.1.140). Catalysed by N-(2-amino-2-carboxyethyl)-L-glutamate synthase: sbnA (RM788_01915), sbnA (RM788_41040), sbnA (RM788_46470).
- Cadaverine <=> 5-Aminopentanal. Cadaverine + 2-Oxoglutarate <=> 5-Aminopentanal + L-Glutamate (R12214, EC 2.6.1.82). Catalysed by putrescine aminotransferase: RM788_02320, RM788_45230.
- Thiamin monophosphate <=> Thiamine. Thiamin monophosphate + H2O <=> Thiamine + Orthophosphate (R02135, EC 3.1.3.100). Catalysed by ribosome biogenesis GTPase / thiamine phosphate phosphatase: rsgA (RM788_20495).
- 2-trans,6-trans-Farnesal <=> Farnesoic acid. 2-trans,6-trans-Farnesal + NAD+ + H2O <=> Farnesoic acid + NADH + H+ (R08146, EC 1.2.1.3). Catalysed by aldehyde dehydrogenase (NAD+): RM788_21165.
- (S)-Malate <=> Glyoxylate. (S)-Malate + CoA <=> Acetyl-CoA + H2O + Glyoxylate (R00472, EC 2.3.3.9). Catalysed by malate synthase: aceB (RM788_16920).
- Nicotinate <=> 6-Hydroxynicotinate. Nicotinate + H2O + 2 Ferricytochrome <=> 6-Hydroxynicotinate + 2 Ferrocytochrome + 2 H+ (R09473, EC 1.17.2.1). Catalysed by nicotinate dehydrogenase subunit A: RM788_06490; nicotinate dehydrogenase subunit B: RM788_06485.
- Maleic acid <=> Fumarate (R01087, EC 5.2.1.1). Catalysed by maleate isomerase: RM788_50230, RM788_51340.
- L-Threonine <=> 2-Oxobutanoate. L-Threonine <=> 2-Oxobutanoate + Ammonia (R00996, EC 4.3.1.19). Catalysed by threonine dehydratase: RM788_13545, RM788_17535, RM788_27460, ilvA, RM788_46285, RM788_47635.
- (Gal)1 (GlcNAc)2 (S)1 <=> (Gal)1 (GlcNAc)1 (S)1. G13074 + H2O <=> G01391 + N-Acetyl-D-glucosamine (R07809, EC 3.2.1.52). Catalysed by hexosaminidase: RM788_13615, RM788_19695, RM788_27635, RM788_32230.
- (Gal)1 (GlcNAc)2 (S)2 <=> (Gal)1 (GlcNAc)1 (S)1. G13073 + H2O <=> G01391 + N-Acetyl-D-glucosamine 6-sulfate (R07810, EC 3.2.1.52). Catalysed by hexosaminidase: RM788_13615, RM788_19695, RM788_27635, RM788_32230.
- L-Cystathionine <=> L-Cysteine. L-Cystathionine + H2O <=> L-Cysteine + Ammonia + 2-Oxobutanoate (R01001, EC 4.4.1.1). Catalysed by cystathionine gamma-lyase: RM788_17215.
- L-Tryptophan <=> 7-Chloro-L-tryptophan. L-Tryptophan + FADH2 + Cl- + Oxygen + H+ <=> 7-Chloro-L-tryptophan + FAD + 2 H2O (R09570, EC 1.14.19.9). Catalysed by tryptophan 7-halogenase: RM788_41030.
- 7,8-Dihydroneopterin 3'-triphosphate <=> 6-Pyruvoyltetrahydropterin. 7,8-Dihydroneopterin 3'-triphosphate <=> 6-Pyruvoyltetrahydropterin + Triphosphate (R04286, EC 4.2.3.12). Catalysed by 6-pyruvoyltetrahydropterin/6-carboxytetrahydropterin synthase: RM788_06845, RM788_18775.
- 3,4-Dihydro-7-hydroxy-2-methylene-3-oxo-2H-1,4-benzoxazine-5-carboxylate <=> 3,4-Dihydro-7-methoxy-2-methylene-3-oxo-2H-1,4-benzoxazine-5-carboxylic acid (R11364, EC 2.1.1.-). Catalysed by O-methyltransferase: RM788_02115.
- Very-long-chain acyl-CoA <=> Very-long-chain alpha-carboxyacyl-CoA. ATP + Very-long-chain acyl-CoA + HCO3- <=> ADP + Orthophosphate + Very-long-chain alpha-carboxyacyl-CoA (R13256, EC 6.4.1.-). Catalysed by acetyl-CoA/propionyl-CoA/long-chain acyl-CoA carboxylase, biotin carboxylase, biotin carboxyl carrier protein: RM788_20980; propionyl-CoA/long-chain acyl-CoA carboxylase carboxyl transferase subunit: RM788_20940.
- (2R)-O-Phospho-3-sulfolactate <=> (2R)-3-Sulfolactate. (2R)-O-Phospho-3-sulfolactate + H2O <=> (2R)-3-Sulfolactate + Orthophosphate (R05789, EC 3.1.3.71). Catalysed by 2-phosphosulfolactate phosphatase: RM788_34245.
- (2R)-3-Sulfolactate <=> 3-Sulfopyruvate. (2R)-3-Sulfolactate + NAD+ <=> 3-Sulfopyruvate + NADH + H+ (R07136, EC 1.1.1.37). Catalysed by malate dehydrogenase: RM788_21490.
- D-Glyceraldehyde <=> D-Glycerate. D-Glyceraldehyde + H2O + Oxidized ferredoxin <=> D-Glycerate + H+ + Reduced ferredoxin (R08571, EC 1.2.7.5). Catalysed by aldehyde:ferredoxin oxidoreductase: RM788_31435.
- Propanoyl-CoA <=> Propenoyl-CoA. Electron-transferring flavoprotein + Propanoyl-CoA <=> Reduced electron-transferring flavoprotein + Propenoyl-CoA (R04432, EC 1.3.8.1). Catalysed by butyryl-CoA dehydrogenase: RM788_46000.
- Propanoyl-CoA <=> Propenoyl-CoA. Propanoyl-CoA + Oxygen <=> Propenoyl-CoA + Hydrogen peroxide (R12356, EC 1.3.3.6). Catalysed by acyl-CoA oxidase: RM788_10975.
- 3-Oxopropanoate <=> Acetyl-CoA. 3-Oxopropanoate + CoA + NAD+ <=> Acetyl-CoA + CO2 + NADH + H+ (R00705, EC 1.2.1.18, 1.2.1.27). Catalysed by malonate-semialdehyde dehydrogenase (acetylating) / methylmalonate-semialdehyde dehydrogenase: RM788_11030, RM788_23730.
- 3-Oxopropanoate <=> Acetyl-CoA. 3-Oxopropanoate + CoA + NADP+ <=> Acetyl-CoA + CO2 + NADPH + H+ (R00706, EC 1.2.1.18). Catalysed by malonate-semialdehyde dehydrogenase (acetylating) / methylmalonate-semialdehyde dehydrogenase: RM788_11030, RM788_23730.
- p-Cumate <=> cis-2,3-Dihydroxy-2,3-dihydro-p-cumate. p-Cumate + Oxygen + NADH + H+ <=> cis-2,3-Dihydroxy-2,3-dihydro-p-cumate + NAD+ (R05247, EC 1.14.12.25). Catalysed by p-cumate 2,3-dioxygenase subunit alpha: RM788_02670; p-cumate 2,3-dioxygenase subunit beta: RM788_02665.
- Cyclohexane-1-carboxylate <=> Cyclohexane-1-carbonyl-CoA. Cyclohexane-1-carboxylate + CoA + ATP <=> Cyclohexane-1-carbonyl-CoA + AMP + Diphosphate (R05620, EC 6.2.1.-). Catalysed by cyclohexanecarboxylate-CoA ligase: RM788_12030.
- 2-Hydroxycyclohexane-1-carbonyl-CoA <=> 2-Oxocyclohexane-1-carbonyl-CoA. 2-Hydroxycyclohexane-1-carbonyl-CoA + NAD+ <=> 2-Oxocyclohexane-1-carbonyl-CoA + NADH + H+ (R05582, EC 1.1.1.-). Catalysed by 2-hydroxycyclohexanecarboxyl-CoA dehydrogenase: RM788_37720.
- L-Ribulose 5-phosphate <=> D-Xylulose 5-phosphate (R05850, EC 5.1.3.4). Catalysed by L-ribulose-5-phosphate 4-epimerase: RM788_11435.
- Acetoacetate <=> (R)-3-Hydroxybutanoate. (R)-3-Hydroxybutanoate + NAD+ <=> Acetoacetate + NADH + H+ (R01361, EC 1.1.1.30). Catalysed by 3-hydroxybutyrate dehydrogenase: RM788_37450.
- dTDP-3-methyl-4-oxo-2,6-dideoxy-D-glucose <=> dTDP-3-methyl-4-oxo-2,6-dideoxy-L-allose (R08934, EC 5.1.3.-). Catalysed by 5-epimerase: rfbC (RM788_20385).
- dTDP-4-oxo-2,6-dideoxy-D-allose <=> dTDP-4-oxo-2,6-dideoxy-L-mannose (R06433, EC 5.1.3.-). Catalysed by 5-epimerase: rfbC.
- dTDP-4-oxo-2,6-dideoxy-D-glucose <=> dTDP-4-oxo-2,3,6-trideoxy-D-glucose. dTDP-4-oxo-2,6-dideoxy-D-glucose + Reduced ferredoxin + H+ <=> dTDP-4-oxo-2,3,6-trideoxy-D-glucose + H2O + Oxidized ferredoxin (R08930, EC 4.2.1.164). Catalysed by dTDP-4-dehydro-2,6-dideoxy-D-glucose 3-dehydratase: rfbH (RM788_02745).
- dTDP-3-N,N-dimethylamino-2,3,6-trideoxy-4-keto-D-glucose <=> dTDP-3-N,N-dimethylamino-4-oxo-2,3,6-trideoxy-L-allose (R11046, EC 5.1.3.-). Catalysed by 5-epimerase: rfbC.
- GTP <=> (8S)-3',8-Cyclo-7,8-dihydroguanosine 5'-triphosphate. GTP + S-Adenosyl-L-methionine + Reduced acceptor <=> (8S)-3',8-Cyclo-7,8-dihydroguanosine 5'-triphosphate + 5'-Deoxyadenosine + L-Methionine + Acceptor (R09394, EC 4.1.99.22). Catalysed by GTP 3',8-cyclase: moaA (RM788_27790), RM788_35635.
- (8S)-3',8-Cyclo-7,8-dihydroguanosine 5'-triphosphate <=> Precursor Z. (8S)-3',8-Cyclo-7,8-dihydroguanosine 5'-triphosphate + H2O <=> Precursor Z + Diphosphate (R11372, EC 4.6.1.17). Catalysed by cyclic pyranopterin monophosphate synthase: moaC (RM788_27770).
- Adenylated molybdopterin <=> Molybdoenzyme molybdenum cofactor. Adenylated molybdopterin + Molybdate <=> Molybdoenzyme molybdenum cofactor + AMP + H2O (R09735, EC 2.10.1.1). Catalysed by molybdopterin molybdotransferase: RM788_27565, RM788_28765.
- 3-Aminopropanal <=> beta-Alanine. 3-Aminopropanal + NAD+ + H2O <=> beta-Alanine + NADH + H+ (R00904, EC 1.2.1.3, 1.2.1.5). Catalysed by aldehyde dehydrogenase (NAD+): RM788_21165; aldehyde dehydrogenase (NAD(P)+): RM788_45195.
- L-Aspartate <=> (2S)-2-Nitrobutanedioate. L-Aspartate + 3 NADPH + 3 H+ + 3 Oxygen <=> (2S)-2-Nitrobutanedioate + 3 NADP+ + 4 H2O (R12907, EC 1.14.13.248). Catalysed by L-aspartate N-monooxygenase (nitrosuccinate-forming): RM788_05840, RM788_07360, RM788_32275.
- (2S)-2-Nitrobutanedioate <=> Nitrite. (2S)-2-Nitrobutanedioate <=> Fumarate + Nitrite (R12947, EC 4.3.99.5). Catalysed by nitrosuccinate lyase: pcaB (RM788_05835), pcaB (RM788_07365).
- 8-Amino-7-(carboxyamino)nonanoate <=> Dethiobiotin. 8-Amino-7-(carboxyamino)nonanoate + ATP <=> Dethiobiotin + ADP + Orthophosphate (R12934, EC 6.3.3.3). Catalysed by dethiobiotin synthetase: bioD.
- UDP-N-acetyl-alpha-D-glucosamine <=> UDP-N-acetyl-2-amino-2-deoxy-D-glucuronate. UDP-N-acetyl-alpha-D-glucosamine + 2 NAD+ + H2O <=> UDP-N-acetyl-2-amino-2-deoxy-D-glucuronate + 2 NADH + 2 H+ (R00421, EC 1.1.1.136). Catalysed by UDP-N-acetyl-D-glucosamine dehydrogenase: RM788_05075, RM788_12020, RM788_32355, RM788_45825.
- GDP-4-dehydro-6-deoxy-D-mannose <=> GDP-4-amino-4,6-dideoxy-alpha-D-mannose. GDP-4-amino-4,6-dideoxy-alpha-D-mannose + 2-Oxoglutarate <=> GDP-4-dehydro-6-deoxy-D-mannose + L-Glutamate (R10460, EC 2.6.1.102). Catalysed by perosamine synthetase: RM788_11495, RM788_25895.
- 1D-myo-Inositol 3-phosphate <=> myo-Inositol. 1D-myo-Inositol 3-phosphate + H2O <=> myo-Inositol + Orthophosphate (R01187, EC 3.1.3.25). Catalysed by myo-inositol-1(or 4)-monophosphatase: RM788_01645, RM788_01650, RM788_18795, RM788_21485, RM788_22785, RM788_31115, RM788_33965, RM788_36910.
- Agmatine <=> Putrescine. Agmatine + H2O <=> Putrescine + Urea (R01157, EC 3.5.3.11). Catalysed by agmatinase: speB (RM788_38770).
- N4-Acetylaminobutanal <=> 4-Acetamidobutanoate. N4-Acetylaminobutanal + NAD+ + H2O <=> 4-Acetamidobutanoate + NADH + H+ (R05050, EC 1.2.1.3). Catalysed by aldehyde dehydrogenase (NAD+): RM788_21165.
- L-Arginine <=> Guanidinoacetate. L-Arginine + Glycine <=> L-Ornithine + Guanidinoacetate (R00565, EC 2.1.4.1). Catalysed by glycine amidinotransferase: RM788_46400.
- 1-Acyl-sn-glycerol 3-phosphate <=> Phosphatidate. Phosphatidate + CoA <=> 1-Acyl-sn-glycerol 3-phosphate + Acyl-CoA (R02241, EC 2.3.1.51). Catalysed by 1-acyl-sn-glycerol-3-phosphate acyltransferase: RM788_35920, RM788_36055, RM788_37730.
- 1,2-Diacyl-sn-glycerol <=> Triacylglycerol. Triacylglycerol + CoA <=> 1,2-Diacyl-sn-glycerol + Acyl-CoA (R02251, EC 2.3.1.20). Catalysed by wax synthase / diacylglycerol O-acyltransferase: RM788_03935, RM788_12940, RM788_20520, RM788_40275, RM788_42570, RM788_42710.
- (S)-beta-Tyrosyl-[pcp] <=> (S)-3-Chloro-beta-tyrosyl-[pcp]. (S)-beta-Tyrosyl-[pcp] + FADH2 + Cl- + Oxygen + H+ <=> (S)-3-Chloro-beta-tyrosyl-[pcp] + FAD + 2 H2O (R11368, EC 1.14.19.-). Catalysed by flavin reductase: RM788_41445.
- (S)-3-Chloro-beta-tyrosyl-[pcp] <=> (S)-3-Chloro-4,5-dihydroxy-beta-phenylalanyl-[pcp]. (S)-3-Chloro-beta-tyrosyl-[pcp] + FADH2 + Oxygen <=> (S)-3-Chloro-4,5-dihydroxy-beta-phenylalanyl-[pcp] + FAD + H2O (R10731, EC 1.14.14.15). Catalysed by two-component FAD-dependent monooxygenase: RM788_41485.
- 3-Hydroxy-6,7,8-trimethoxy-2-naphthoate <=> 3-Hydroxy-7,8-dimethoxy-6-isopropoxy-2-naphthoate (R11389). Catalysed by radical SAM C-methyltransferase: RM788_41480.
- cis-4-Hydroxy-D-proline <=> 1-Pyrroline-4-hydroxy-2-carboxylate. cis-4-Hydroxy-D-proline + Acceptor <=> 1-Pyrroline-4-hydroxy-2-carboxylate + Reduced acceptor (R11428, EC 1.5.99.-). Catalysed by D-hydroxyproline dehydrogenase subunit alpha: RM788_09235.
- 1-Pyrroline-4-hydroxy-2-carboxylate <=> 2,5-Dioxopentanoate. 1-Pyrroline-4-hydroxy-2-carboxylate + H2O <=> 2,5-Dioxopentanoate + Ammonia (R02280, EC 3.5.4.22). Catalysed by 1-pyrroline-4-hydroxy-2-carboxylate deaminase: RM788_09230.
- 2,5-Dioxopentanoate <=> 2-Oxoglutarate. 2,5-Dioxopentanoate + NADP+ + H2O <=> 2-Oxoglutarate + NADPH + H+ (R00264, EC 1.2.1.3). Catalysed by aldehyde dehydrogenase (NAD+): RM788_21165.
- delta-Carotene <=> alpha-Carotene (R06962, EC 5.5.1.19). Catalysed by lycopene beta-cyclase: RM788_39970, RM788_42455.
- 1,6-Anhydro-N-acetyl-beta-muramate <=> N-Acetylmuramic acid 6-phosphate. ATP + 1,6-Anhydro-N-acetyl-beta-muramate + H2O <=> ADP + N-Acetylmuramic acid 6-phosphate (R12755, EC 2.7.1.170). Catalysed by anhydro-N-acetylmuramic acid kinase: RM788_16940.
- Prephenate <=> 3-(4-Hydroxyphenyl)pyruvate. Prephenate + NAD+ <=> 3-(4-Hydroxyphenyl)pyruvate + CO2 + NADH + H+ (R01728, EC 1.3.1.12). Catalysed by prephenate dehydrogenase: RM788_26260.
- Benzaldehyde <=> Benzoate. Benzaldehyde + NAD+ + H2O <=> Benzoate + NADH + H+ (R01419, EC 1.2.1.28). Catalysed by benzaldehyde dehydrogenase (NAD): RM788_12290.
- Pectin <=> Pectate. Pectin + n H2O <=> n Methanol + Pectate (R02362, EC 3.1.1.11). Catalysed by pectinesterase: RM788_50205, RM788_50660, RM788_50665.
- 4,5-Dihydroxyphthalate <=> 3,4-Dihydroxybenzoate. 4,5-Dihydroxyphthalate <=> 3,4-Dihydroxybenzoate + CO2 (R01635, EC 4.1.1.55). Catalysed by 4,5-dihydroxyphthalate decarboxylase: RM788_52270.
- (R)-2-Aza-beta-tyrosyl-[pcp] <=> (R)-2-Aza-3-chloro-beta-tyrosyl-[pcp]. (R)-2-Aza-beta-tyrosyl-[pcp] + FADH2 + Cl- + Oxygen + H+ <=> (R)-2-Aza-3-chloro-beta-tyrosyl-[pcp] + FAD + 2 H2O (R11393, EC 1.14.19.-). Catalysed by flavin reductase: RM788_41445.
- L-Ornithine <=> D-Ornithine (R00672, EC 5.1.1.10). Catalysed by amino-acid racemase: RM788_51540.
- L-Arogenate <=> L-Phenylalanine. L-Arogenate <=> L-Phenylalanine + H2O + CO2 (R00691, EC 4.2.1.51). Catalysed by prephenate dehydratase: pheA.
- L-Glutamate 5-semialdehyde <=> L-Glutamate. L-Glutamate 5-semialdehyde + NADP+ + H2O <=> L-Glutamate + NADPH + H+ (R13148, EC 1.2.1.88). Catalysed by 1-pyrroline-5-carboxylate dehydrogenase: pruA (RM788_32175).
- O-Acetyl-L-serine + Hydrogen sulfide <=> L-Cysteine. O-Acetyl-L-serine + Hydrogen sulfide <=> L-Cysteine + Acetate (R00897, EC 2.5.1.47). Catalysed by cysteine synthase: RM788_11570, RM788_22880.
- Sphingosine 1-phosphate <=> Ethanolamine phosphate. Sphingosine 1-phosphate <=> Ethanolamine phosphate + Hexadecenal (R06516, EC 4.1.2.27). Catalysed by sphinganine-1-phosphate aldolase: RM788_38955.
- Betaine aldehyde <=> Betaine. Betaine aldehyde + NAD+ + H2O <=> Betaine + NADH + 2 H+ (R02565, EC 1.2.1.8). Catalysed by betaine-aldehyde dehydrogenase: RM788_37505.
- Betaine aldehyde <=> Betaine. Betaine aldehyde + NADP+ + H2O <=> Betaine + NADPH + 2 H+ (R02566, EC 1.2.1.8). Catalysed by betaine-aldehyde dehydrogenase: RM788_37505.

The pathway described above: Metabolic pathways - Umezawaea sp. Da 62-37
KEGG pathway ume01100
